# Purine metabolism - Phaeobacter sp. LSS9
KEGG pathway phq00230
Organism: Phaeobacter sp. LSS9 (Prokaryotes > Bacteria > Alphaproteobacteria > Phaeobacter)
Genes are placed on KEGG's reference pathway by orthology. The organism may not use every step.
Class: Metabolism > Nucleotide metabolism

[De novo purine biosynthesis, PRPP + glutamine => IMP (module M00048, complete in this genome)]
1) 5-Phospho-alpha-D-ribose 1-diphosphate + L-Glutamine => 5-Phosphoribosylamine. 5-Phosphoribosylamine + Diphosphate + L-Glutamate <=> L-Glutamine + 5-Phospho-alpha-D-ribose 1-diphosphate + H2O (R01072, EC 2.4.2.14). Catalysed by amidophosphoribosyltransferase: D1820_01160.
2) 5-Phosphoribosylamine => 5'-Phosphoribosylglycinamide. ATP + 5-Phosphoribosylamine + Glycine <=> ADP + Orthophosphate + 5'-Phosphoribosylglycinamide (R04144, EC 6.3.4.13). Catalysed by phosphoribosylamine---glycine ligase: D1820_06700.
3) 5'-Phosphoribosylglycinamide => 5'-Phosphoribosyl-N-formylglycinamide. 10-Formyltetrahydrofolate + 5'-Phosphoribosylglycinamide <=> Tetrahydrofolate + 5'-Phosphoribosyl-N-formylglycinamide (R04325, EC 2.1.2.2). Catalysed by phosphoribosylglycinamide formyltransferase 1: D1820_02765.
4) 5'-Phosphoribosyl-N-formylglycinamide => 2-(Formamido)-N1-(5'-phosphoribosyl)acetamidine. ATP + 5'-Phosphoribosyl-N-formylglycinamide + L-Glutamine + H2O <=> ADP + Orthophosphate + 2-(Formamido)-N1-(5'-phosphoribosyl)acetamidine + L-Glutamate (R04463, EC 6.3.5.3). Catalysed by phosphoribosylformylglycinamidine synthase subunit PurS: purS (D1820_02835); phosphoribosylformylglycinamidine synthase subunit PurQ / glutaminase: purQ (D1820_02840); phosphoribosylformylglycinamidine synthase subunit PurL: purL (D1820_04525).
5) 2-(Formamido)-N1-(5'-phosphoribosyl)acetamidine => Aminoimidazole ribotide. ATP + 2-(Formamido)-N1-(5'-phosphoribosyl)acetamidine <=> ADP + Orthophosphate + Aminoimidazole ribotide (R04208, EC 6.3.3.1). Catalysed by phosphoribosylformylglycinamidine cyclo-ligase: D1820_02760.
6) Aminoimidazole ribotide => 5-Carboxyamino-1-(5-phospho-D-ribosyl)imidazole. ATP + Aminoimidazole ribotide + HCO3- <=> ADP + Orthophosphate + 5-Carboxyamino-1-(5-phospho-D-ribosyl)imidazole (R07404, EC 6.3.4.18). Catalysed by 5-(carboxyamino)imidazole ribonucleotide synthase: D1820_07320.
7) 5-Carboxyamino-1-(5-phospho-D-ribosyl)imidazole <=> 1-(5-Phospho-D-ribosyl)-5-amino-4-imidazolecarboxylate (R07405, EC 5.4.99.18). Catalysed by 5-(carboxyamino)imidazole ribonucleotide mutase: purE (D1820_07315).
8) 1-(5-Phospho-D-ribosyl)-5-amino-4-imidazolecarboxylate <=> 1-(5'-Phosphoribosyl)-5-amino-4-(N-succinocarboxamide)-imidazole. ATP + 1-(5-Phospho-D-ribosyl)-5-amino-4-imidazolecarboxylate + L-Aspartate <=> ADP + Orthophosphate + 1-(5'-Phosphoribosyl)-5-amino-4-(N-succinocarboxamide)-imidazole (R04591, EC 6.3.2.6). Catalysed by phosphoribosylaminoimidazole-succinocarboxamide synthase: D1820_02830.
9) 1-(5'-Phosphoribosyl)-5-amino-4-(N-succinocarboxamide)-imidazole <=> 1-(5'-Phosphoribosyl)-5-amino-4-imidazolecarboxamide. 1-(5'-Phosphoribosyl)-5-amino-4-(N-succinocarboxamide)-imidazole <=> Fumarate + 1-(5'-Phosphoribosyl)-5-amino-4-imidazolecarboxamide (R04559, EC 4.3.2.2). Catalysed by adenylosuccinate lyase: D1820_04990.
10) 1-(5'-Phosphoribosyl)-5-amino-4-imidazolecarboxamide => 1-(5'-Phosphoribosyl)-5-formamido-4-imidazolecarboxamide. 10-Formyltetrahydrofolate + 1-(5'-Phosphoribosyl)-5-amino-4-imidazolecarboxamide <=> Tetrahydrofolate + 1-(5'-Phosphoribosyl)-5-formamido-4-imidazolecarboxamide (R04560, EC 2.1.2.3). Catalysed by phosphoribosylaminoimidazolecarboxamide formyltransferase / IMP cyclohydrolase: purH (D1820_11220).
11) 1-(5'-Phosphoribosyl)-5-formamido-4-imidazolecarboxamide <=> IMP. IMP + H2O <=> 1-(5'-Phosphoribosyl)-5-formamido-4-imidazolecarboxamide (R01127, EC 3.5.4.10). Catalysed by phosphoribosylaminoimidazolecarboxamide formyltransferase / IMP cyclohydrolase: purH.

[Adenine ribonucleotide degradation, AMP => Urate (module M00958, complete in this genome)]
1) AMP => IMP. Reaction R00181. No gene is listed for this step.
2) IMP => Inosine. IMP + H2O <=> Inosine + Orthophosphate (R01126, EC 3.1.3.5). Catalysed by 5'/3'-nucleotidase: surE (D1820_01140); 5'-nucleotidase / UDP-sugar diphosphatase: D1820_02115.
3) From the substrate of step 1: AMP => Adenosine. AMP + H2O <=> Adenosine + Orthophosphate (R00183, EC 3.1.3.5). Catalysed by 5'/3'-nucleotidase: surE; 5'-nucleotidase / UDP-sugar diphosphatase: D1820_02115.
4) Adenosine => Inosine. Adenosine + H2O <=> Inosine + Ammonia (R01560, EC 3.5.4.4). Catalysed by purine-nucleoside/S-methyl-5'-thioadenosine phosphorylase / adenosine deaminase: pgeF (D1820_07260).
5) Inosine <=> Hypoxanthine. Inosine + Orthophosphate <=> Hypoxanthine + alpha-D-Ribose 1-phosphate (R01863, EC 2.4.2.1). Catalysed by purine-nucleoside phosphorylase: deoD (D1820_14770); purine-nucleoside/S-methyl-5'-thioadenosine phosphorylase / adenosine deaminase: pgeF.
6) Hypoxanthine => Xanthine. Hypoxanthine + NAD+ + H2O <=> Xanthine + NADH + H+ (R01768, EC 1.17.1.4). Catalysed by xanthine dehydrogenase FAD-binding subunit: D1820_04075; xanthine dehydrogenase small subunit: xdhA (D1820_08760); xanthine dehydrogenase large subunit: xdhB (D1820_08765).
7) Xanthine => Urate. Xanthine + NAD+ + H2O <=> Urate + NADH + H+ (R02103, EC 1.17.1.4). Catalysed by xanthine dehydrogenase FAD-binding subunit: D1820_04075; xanthine dehydrogenase small subunit: xdhA; xanthine dehydrogenase large subunit: xdhB.

[Guanine ribonucleotide biosynthesis, IMP => GDP,GTP (module M00050, complete in this genome)]
1) IMP => Xanthosine 5'-phosphate. IMP + NAD+ + H2O <=> Xanthosine 5'-phosphate + NADH + H+ (R01130, EC 1.1.1.205). Catalysed by IMP dehydrogenase: D1820_03595.
2) Xanthosine 5'-phosphate => GMP. ATP + Xanthosine 5'-phosphate + Ammonia <=> AMP + Diphosphate + GMP (R01230, EC 6.3.5.2). Catalysed by GMP synthase (glutamine-hydrolysing): D1820_03300. Alternatively: ATP + Xanthosine 5'-phosphate + L-Glutamine + H2O <=> AMP + Diphosphate + GMP + L-Glutamate (R01231, EC 6.3.5.2). Catalysed by GMP synthase (glutamine-hydrolysing): D1820_03300.
3) GMP <=> GDP. ATP + GMP <=> ADP + GDP (R00332, EC 2.7.4.8). Catalysed by guanylate kinase: D1820_03890.
4) GDP <=> GTP. ATP + GDP <=> ADP + GTP (R00330, EC 2.7.4.6). Catalysed by nucleoside-diphosphate kinase: D1820_05300.

[Adenine ribonucleotide biosynthesis, IMP => ADP,ATP (module M00049, complete in this genome)]
1) IMP => N6-(1,2-Dicarboxyethyl)-AMP. GTP + IMP + L-Aspartate <=> GDP + Orthophosphate + N6-(1,2-Dicarboxyethyl)-AMP (R01135, EC 6.3.4.4). Catalysed by adenylosuccinate synthase: D1820_06805.
2) N6-(1,2-Dicarboxyethyl)-AMP => AMP. N6-(1,2-Dicarboxyethyl)-AMP <=> Fumarate + AMP (R01083, EC 4.3.2.2). Catalysed by adenylosuccinate lyase: D1820_04990.
3) AMP <=> ADP. ATP + AMP <=> 2 ADP (R00127, EC 2.7.4.3). Catalysed by adenylate kinase: D1820_10175, D1820_02500.
4) ADP <=> ATP. ATP + NDP <=> ADP + Nucleoside triphosphate (R00331, EC 2.7.4.6). Catalysed by nucleoside-diphosphate kinase: D1820_05300.

[Guanine ribonucleotide degradation, GMP => Urate (module M00959, complete in this genome)]
1) GMP => Guanosine. GMP + H2O <=> Guanosine + Orthophosphate (R01227, EC 3.1.3.5). Catalysed by 5'/3'-nucleotidase: surE; 5'-nucleotidase / UDP-sugar diphosphatase: D1820_02115.
2) Guanosine <=> Guanine. Guanosine + Orthophosphate <=> Guanine + alpha-D-Ribose 1-phosphate (R02147, EC 2.4.2.1). Catalysed by purine-nucleoside phosphorylase: deoD; purine-nucleoside/S-methyl-5'-thioadenosine phosphorylase / adenosine deaminase: pgeF.
3) Guanine => Xanthine. Guanine + H2O <=> Xanthine + Ammonia (R01676, EC 3.5.4.3). Catalysed by guanine deaminase: guaD (D1820_06375).
4) Xanthine => Urate. Reaction R02103 (D1820_04075, xdhA, xdhB), as in step 7 of module M00958.

[Deoxyribonucleotide biosynthesis, ADP/GDP/CDP/UDP => dATP/dGTP/dCTP/dUTP (module M00053, partly present)]
1) ADP => dADP. dADP + Thioredoxin disulfide + H2O <=> Thioredoxin + ADP (R02017, EC 1.17.4.1). Catalysed by ribonucleoside-diphosphate reductase alpha chain: D1820_04350, D1820_16500.
2) dADP <=> dATP. ATP + dADP <=> ADP + dATP (R01137, EC 2.7.4.6). Catalysed by nucleoside-diphosphate kinase: D1820_05300.
3) New starting compound: GDP => dGDP. dGDP + Thioredoxin disulfide + H2O <=> GDP + Thioredoxin (R02019, EC 1.17.4.1). Catalysed by ribonucleoside-diphosphate reductase alpha chain: D1820_04350, D1820_16500.
4) dGDP <=> dGTP. ATP + dGDP <=> ADP + dGTP (R01857, EC 2.7.4.6). Catalysed by nucleoside-diphosphate kinase: D1820_05300.
5) New starting compound: CDP => dCDP. dCDP + Thioredoxin disulfide + H2O <=> Thioredoxin + CDP (R02024, EC 1.17.4.1). Catalysed by ribonucleoside-diphosphate reductase alpha chain: D1820_04350, D1820_16500.
6) dCDP => dCTP. ATP + dCDP <=> ADP + dCTP (R02326, EC 2.7.4.6). Catalysed by nucleoside-diphosphate kinase: D1820_05300.
7) New starting compound: UDP => dUDP. dUDP + Thioredoxin disulfide + H2O <=> Thioredoxin + UDP (R02018, EC 1.17.4.1). Catalysed by ribonucleoside-diphosphate reductase alpha chain: D1820_04350, D1820_16500.
8) dUDP => dUTP. ATP + dUDP <=> ADP + dUTP (R02331, EC 2.7.4.6). Catalysed by nucleoside-diphosphate kinase: D1820_05300.

[Further reactions]
5-Hydroxyisourate => 5-Hydroxy-2-oxo-4-ureido-2,5-dihydro-1H-imidazole-5-carboxylate. 5-Hydroxyisourate + H2O <=> 5-Hydroxy-2-oxo-4-ureido-2,5-dihydro-1H-imidazole-5-carboxylate (R06601, EC 3.5.2.17). Catalysed by 5-hydroxyisourate hydrolase: uraH (D1820_15845).
(S)-Allantoin <=> Allantoate. (S)-Allantoin + H2O <=> Allantoate (R02425, EC 3.5.2.5). Catalysed by allantoinase: puuE (D1820_15850).
D-Ribose 5-phosphate => 5-Phospho-alpha-D-ribose 1-diphosphate. ATP + D-Ribose 5-phosphate <=> AMP + 5-Phospho-alpha-D-ribose 1-diphosphate (R01049, EC 2.7.6.1). Catalysed by ribose-phosphate pyrophosphokinase: D1820_07420.
1-(5'-Phosphoribosyl)-5-amino-4-imidazolecarboxamide <=> 5-Amino-4-imidazolecarboxyamide. 1-(5'-Phosphoribosyl)-5-amino-4-imidazolecarboxamide + Diphosphate <=> 5-Amino-4-imidazolecarboxyamide + 5-Phospho-alpha-D-ribose 1-diphosphate (R04378, EC 2.4.2.7). Catalysed by adenine phosphoribosyltransferase: D1820_16290.
AMP => Adenine. AMP + H2O <=> Adenine + D-Ribose 5-phosphate (R00182, EC 3.2.2.4). Catalysed by AMP nucleosidase: D1820_12095.
Adenine => Hypoxanthine. Adenine + H2O <=> Hypoxanthine + Ammonia (R01244, EC 3.5.4.2). Catalysed by adenine deaminase: ade (D1820_12090).
Hypoxanthine => IMP. IMP + Diphosphate <=> Hypoxanthine + 5-Phospho-alpha-D-ribose 1-diphosphate (R01132, EC 2.4.2.8). Catalysed by hypoxanthine phosphoribosyltransferase: hpt (D1820_03340).
Adenine <=> Deoxyadenosine. Deoxyadenosine + Orthophosphate <=> Adenine + 2-Deoxy-D-ribose 1-phosphate (R02557, EC 2.4.2.1). Catalysed by purine-nucleoside phosphorylase: deoD.
dAMP <=> dADP. ATP + dAMP <=> ADP + dADP (R01547, EC 2.7.4.3). Catalysed by adenylate kinase: D1820_10175, D1820_02500.
dAMP <=> Deoxyadenosine. dAMP + H2O <=> Deoxyadenosine + Orthophosphate (R02088, EC 3.1.3.5, 3.1.3.89). Catalysed by 5'/3'-nucleotidase: surE; 5'-nucleotidase: D1820_12670; 5'-nucleotidase / UDP-sugar diphosphatase: D1820_02115.
Deoxyinosine <=> Hypoxanthine. Deoxyinosine + Orthophosphate <=> Hypoxanthine + 2-Deoxy-D-ribose 1-phosphate (R02748, EC 2.4.2.1). Catalysed by purine-nucleoside phosphorylase: deoD.
AMP <=> Adenine. AMP + Diphosphate <=> Adenine + 5-Phospho-alpha-D-ribose 1-diphosphate (R00190, EC 2.4.2.7). Catalysed by adenine phosphoribosyltransferase: D1820_16290.
Adenosine <=> Adenine. Adenosine + Orthophosphate <=> Adenine + alpha-D-Ribose 1-phosphate (R01561, EC 2.4.2.1). Catalysed by purine-nucleoside phosphorylase: deoD; purine-nucleoside/S-methyl-5'-thioadenosine phosphorylase / adenosine deaminase: pgeF.
Xanthine => Xanthosine 5'-phosphate. Xanthosine 5'-phosphate + Diphosphate <=> Xanthine + 5-Phospho-alpha-D-ribose 1-diphosphate (R02142, EC 2.4.2.22, 2.4.2.8). Catalysed by hypoxanthine phosphoribosyltransferase: hpt; xanthine phosphoribosyltransferase: D1820_04385.
Xanthosine 5'-phosphate => Xanthosine. Xanthosine 5'-phosphate + H2O <=> Xanthosine + Orthophosphate (R02719, EC 3.1.3.5). Catalysed by 5'/3'-nucleotidase: surE; 5'-nucleotidase / UDP-sugar diphosphatase: D1820_02115.
Xanthosine <=> Xanthine. Xanthosine + Orthophosphate <=> Xanthine + alpha-D-Ribose 1-phosphate (R02297, EC 2.4.2.1). Catalysed by purine-nucleoside phosphorylase: deoD.
(S)-Ureidoglycine => (S)-Ureidoglycolate. (S)-Ureidoglycine + H2O <=> (S)-Ureidoglycolate + Ammonia (R05554, EC 3.5.3.26). Catalysed by (S)-ureidoglycine aminohydrolase: D1820_15875.
(S)-Ureidoglycolate <=> Urea + Glyoxylate. (S)-Ureidoglycolate <=> Glyoxylate + Urea (R00776, EC 4.3.2.3). Catalysed by ureidoglycolate lyase: D1820_15855.
Urea => HCO3- + Ammonia. Urea + 2 H2O <=> HCO3- + 2 Ammonia (R13420, EC 3.5.1.5). Catalysed by urease subunit alpha: ureC (D1820_11655); urease subunit beta: D1820_11650; urease subunit gamma: D1820_11645.
ATP => AMP. ATP + H2O <=> AMP + Diphosphate (R00087, EC 3.6.1.9). Catalysed by nucleoside triphosphate diphosphatase: D1820_05400.
ATP => 3',5'-Cyclic AMP. ATP <=> 3',5'-Cyclic AMP + Diphosphate (R00089, EC 4.6.1.1). Catalysed by adenylate cyclase: D1820_10855, D1820_11155, D1820_11565, D1820_11595, D1820_04285.
Guanine => GMP. GMP + Diphosphate <=> Guanine + 5-Phospho-alpha-D-ribose 1-diphosphate (R01229, EC 2.4.2.22, 2.4.2.8). Catalysed by hypoxanthine phosphoribosyltransferase: hpt; xanthine phosphoribosyltransferase: D1820_04385.
dGTP => dGMP. dGTP + H2O <=> dGMP + Diphosphate (R01855, EC 3.6.1.-). Catalysed by XTP/dITP diphosphohydrolase: rdgB (D1820_12490).
dGMP <=> Deoxyguanosine. dGMP + H2O <=> Deoxyguanosine + Orthophosphate (R01968, EC 3.1.3.5, 3.1.3.89). Catalysed by 5'/3'-nucleotidase: surE; 5'-nucleotidase: D1820_12670; 5'-nucleotidase / UDP-sugar diphosphatase: D1820_02115.
dGMP <=> dGDP. ATP + dGMP <=> ADP + dGDP (R02090, EC 2.7.4.8). Catalysed by guanylate kinase: D1820_03890.
N6-Succino-2-amino-2'-deoxyadenylate => dZMP. N6-Succino-2-amino-2'-deoxyadenylate <=> dZMP + Fumarate (R12851, EC 4.3.2.2). Catalysed by adenylosuccinate lyase: D1820_04990.
dZMP => dZDP. dZMP + ATP <=> dZDP + ADP (R12852, EC 2.7.4.8). Catalysed by guanylate kinase: D1820_03890.
dZDP => dZTP. dZDP + ATP <=> dZTP + ADP (R12853, EC 2.7.4.6). Catalysed by nucleoside-diphosphate kinase: D1820_05300.
Deoxyguanosine <=> Guanine. Deoxyguanosine + Orthophosphate <=> Guanine + 2-Deoxy-D-ribose 1-phosphate (R01969, EC 2.4.2.1). Catalysed by purine-nucleoside phosphorylase: deoD.
dGTP => Deoxyguanosine. dGTP + H2O <=> Deoxyguanosine + Triphosphate (R01856, EC 3.1.5.1). Catalysed by dGTPase: D1820_01310.
GTP => GMP. GTP + H2O <=> GMP + Diphosphate (R00426, EC 3.6.1.9). Catalysed by nucleoside triphosphate diphosphatase: D1820_05400.
GTP => Guanosine 3'-diphosphate 5'-triphosphate. ATP + GTP <=> AMP + Guanosine 3'-diphosphate 5'-triphosphate (R00429, EC 2.7.6.5). Catalysed by GTP diphosphokinase / guanosine-3',5'-bis(diphosphate) 3'-diphosphatase: D1820_10590.
Guanosine 3'-diphosphate 5'-triphosphate <=> Guanosine 3',5'-bis(diphosphate). Guanosine 3'-diphosphate 5'-triphosphate + H2O <=> Guanosine 3',5'-bis(diphosphate) + Orthophosphate (R03409, EC 3.6.1.11, 3.6.1.40). Catalysed by exopolyphosphatase / guanosine-5'-triphosphate,3'-diphosphate pyrophosphatase: D1820_06180, D1820_04005.
Guanosine 3',5'-bis(diphosphate) <=> GDP. Guanosine 3',5'-bis(diphosphate) + H2O <=> GDP + Diphosphate (R00336, EC 3.1.7.2). Catalysed by GTP diphosphokinase / guanosine-3',5'-bis(diphosphate) 3'-diphosphatase: D1820_10590.
GTP => 3',5'-Cyclic GMP. GTP <=> 3',5'-Cyclic GMP + Diphosphate (R00434, EC 4.6.1.1). Catalysed by adenylate cyclase: D1820_10855, D1820_11155, D1820_11565, D1820_11595, D1820_04285.
IDP <=> ITP. ATP + IDP <=> ADP + ITP (R00722, EC 2.7.4.6). Catalysed by nucleoside-diphosphate kinase: D1820_05300.
ITP => IMP. ITP + H2O <=> IMP + Diphosphate (R00720, EC 3.6.1.66). Catalysed by XTP/dITP diphosphohydrolase: rdgB; nucleoside triphosphate diphosphatase: D1820_05400.
ADP-ribose => D-Ribose 5-phosphate. ADP-ribose + H2O <=> AMP + D-Ribose 5-phosphate (R01054, EC 3.6.1.13, 3.6.1.-). Catalysed by ADP-ribose diphosphatase: D1820_02970.
alpha-D-Ribose 1-phosphate <=> D-Ribose 5-phosphate (R01057, EC 5.4.2.2, 5.4.2.7). Catalysed by phosphopentomutase: D1820_02005; phosphomannomutase / phosphoglucomutase: D1820_07065.
XTP => Xanthosine 5'-phosphate. XTP + H2O <=> Xanthosine 5'-phosphate + Diphosphate (R02720, EC 3.6.1.66). Catalysed by XTP/dITP diphosphohydrolase: rdgB.
dIDP <=> dITP. ATP + dIDP <=> ADP + dITP (R03530, EC 2.7.4.6). Catalysed by nucleoside-diphosphate kinase: D1820_05300.
dITP => 2'-Deoxyinosine 5'-phosphate. dITP + H2O <=> 2'-Deoxyinosine 5'-phosphate + Diphosphate (R03531, EC 3.6.1.66). Catalysed by XTP/dITP diphosphohydrolase: rdgB.
2',3'-Cyclic AMP => 3'-AMP. 2',3'-Cyclic AMP + H2O <=> 3'-AMP (R03537, EC 3.1.4.16). Catalysed by 2',3'-cyclic-nucleotide 2'-phosphodiesterase / 3'-nucleotidase: D1820_09800, D1820_04920; 2',3'-cyclic-nucleotide 2'-phosphodiesterase: D1820_06360.
3'-AMP => Adenosine. 3'-AMP + H2O <=> Adenosine + Orthophosphate (R01562, EC 3.1.3.6). Catalysed by 2',3'-cyclic-nucleotide 2'-phosphodiesterase / 3'-nucleotidase: D1820_09800, D1820_04920; 5'/3'-nucleotidase: surE.
2',3'-Cyclic GMP => Guanosine 3'-phosphate. 2',3'-Cyclic GMP + H2O <=> Guanosine 3'-phosphate (R05135, EC 3.1.4.16). Catalysed by 2',3'-cyclic-nucleotide 2'-phosphodiesterase / 3'-nucleotidase: D1820_09800, D1820_04920; 2',3'-cyclic-nucleotide 2'-phosphodiesterase: D1820_06360.
Guanosine 3'-phosphate => Guanosine. Guanosine 3'-phosphate + H2O <=> Guanosine + Orthophosphate (R02148, EC 3.1.3.6). Catalysed by 2',3'-cyclic-nucleotide 2'-phosphodiesterase / 3'-nucleotidase: D1820_09800, D1820_04920; 5'/3'-nucleotidase: surE.
Sulfate => Adenylyl sulfate. ATP + Sulfate <=> Diphosphate + Adenylyl sulfate (R00529, EC 2.7.7.4). Catalysed by sulfate adenylyltransferase: D1820_07285.

[Modules complete in this genome]
De novo purine biosynthesis, PRPP + glutamine => IMP (M00048)
Adenine ribonucleotide biosynthesis, IMP => ADP,ATP (M00049)
Guanine ribonucleotide biosynthesis, IMP => GDP,GTP (M00050)
PRPP biosynthesis, ribose-5P => PRPP (M00005)
Guanine ribonucleotide degradation, GMP => Urate (M00959)
Adenine ribonucleotide degradation, AMP => Urate (M00958)
